Phosphoglycerolipid metabolism in Phaeodactylum tricornutum CCAP 1055/1 (part 1 of 5)
Subsystem of modelPtHT (jdtibochab/sensitivityAnalysis), a genome-scale metabolic model of Phaeodactylum tricornutum CCAP 1055/1. It holds 628 reactions and 32 genes.

- H+ + L-Serine => CO2 + Ethanolamine in the mitochondrion. Serine decarboxylase (EC 4.1.1), encoded by PHATRDRAFT_2217.
- ATP + Glycerol => H+ + ADP + Glycerol 3-phosphate in the cytosol. Glycerol kinase (EC 2.7.1.30), encoded by PHATRDRAFT_50770.
- H+ + NADH + Dihydroxyacetone phosphate <=> NAD+ + Glycerol 3-phosphate in the cytosol. Glycerol 3 phosphate dehydrogenase  NAD (EC 1.1.1.8, 1.1.1.94), encoded by PHATRDRAFT_36821.
- Glycerol 3-phosphate + Tetradecanoyl-CoA (n-C14:0CoA) => CoA + 1-tetradecanoyl-sn-glycerol 3-phosphate in the cytosol. Glycerol-3-phosphate: acyl-coa acyltransferase C14:0 (EC 2.3.1.15), encoded by GPT1.
- Tetradecanoyl-CoA (n-C14:0CoA) + 1-tetradecanoyl-sn-glycerol 3-phosphate => CoA + 1,2-ditetradecanoyl-sn-glycerol 3-phosphate in the cytosol. 1-Tetradecanoyl-sn-glycerol-3-phosphate O-acyltransferase (C14:0) (CoA Substrate), encoded by PHATRDRAFT_42446 or PHATRDRAFT_54974.
- H2O + 1,2-ditetradecanoyl-sn-glycerol 3-phosphate => Phosphate + 1,2-Diacyl-sn-glycerol (ditetradecanoyl, n-C14:0) in the cytosol. Phosphatidate phosphatase (n-C14:0), encoded by PHATRDRAFT_43773 or PHATRDRAFT_39949 or PHATRDRAFT_40261.
- CDPcholine + 1,2-Diacyl-sn-glycerol (ditetradecanoyl, n-C14:0) => H+ + CMP + Phosphatidylcholine(14:0/14:0) in the cytosol. CDP-choline: diacylglycerol choline phosphotransferase (14:0/14:0), encoded by PHATRDRAFT_37086 or PHATRDRAFT_33864.
- ATP + 1,2-Diacyl-sn-glycerol (ditetradecanoyl, n-C14:0) => H+ + ADP + 1,2-ditetradecanoyl-sn-glycerol 3-phosphate in the cytosol. Diacylglycerol kinase (n-C14:0), encoded by PHATRDRAFT_14202.
- CDPethanolamine + 1,2-Diacyl-sn-glycerol (ditetradecanoyl, n-C14:0) => H+ + CMP + Phosphatidylethanolamine (ditetradecanoyl, n-C14:0) in the cytosol. CDP-ethanolamine: diacylglycerol ethanolamine phosphotransferase (14:0/14:0), encoded by PHATRDRAFT_37086 or PHATRDRAFT_33864.
- Palmitoyl-CoA (n-C16:0CoA) + 1-tetradecanoyl-sn-glycerol 3-phosphate => CoA + 1-tetradecanoyl-2-hexadecanoyl-sn-glycerol-3-phosphate in the cytosol. 1-Tetradecanoyl-sn-glycerol-3-phosphate O-acyltransferase (C16:0) (CoA Substrate), encoded by PHATRDRAFT_42446 or PHATRDRAFT_54974.
- H2O + 1-tetradecanoyl-2-hexadecanoyl-sn-glycerol-3-phosphate => Phosphate + 1,2-Diacyl-sn-glycerol(14:0/16:0) in the cytosol. Phosphatidate phosphatase (14:0/16:0), encoded by PHATRDRAFT_43773 or PHATRDRAFT_39949 or PHATRDRAFT_40261.
- CDPcholine + 1,2-Diacyl-sn-glycerol(14:0/16:0) => H+ + CMP + Phosphatidylcholine(14:0/16:0) in the cytosol. CDP-choline: diacylglycerol choline phosphotransferase (14:0/16:0), encoded by PHATRDRAFT_37086 or PHATRDRAFT_33864.
- ATP + 1,2-Diacyl-sn-glycerol(14:0/16:0) => H+ + ADP + 1-tetradecanoyl-2-hexadecanoyl-sn-glycerol-3-phosphate in the cytosol. Diacylglycerol kinase(14:0/16:0), encoded by PHATRDRAFT_14202.
- CDPethanolamine + 1,2-Diacyl-sn-glycerol(14:0/16:0) => H+ + CMP + Phosphatidylethanolamine(14:0/16:0) in the cytosol. CDP-ethanolamine: diacylglycerol ethanolamine phosphotransferase (14:0/16:0), encoded by PHATRDRAFT_37086 or PHATRDRAFT_33864.
- Hexadecenoyl-CoA (n-C16:1CoA) + 1-tetradecanoyl-sn-glycerol 3-phosphate => CoA + 1-tetradecanoyl-2-9-hexadecenoyl-sn-glycerol-3-phosphate in the cytosol. 1-Tetradecanoyl-sn-glycerol-3-phosphate O-acyltransferase (C16:1(9Z)) (CoA Substrate), encoded by PHATRDRAFT_42446 or PHATRDRAFT_54974.
- H2O + 1-tetradecanoyl-2-9-hexadecenoyl-sn-glycerol-3-phosphate => Phosphate + 1,2-Diacyl-sn-glycerol(14:0/16:1(9Z)) in the cytosol. Phosphatidate phosphatase (14:0/16:1(9Z)), encoded by PHATRDRAFT_43773 or PHATRDRAFT_39949 or PHATRDRAFT_40261.
- CDPcholine + 1,2-Diacyl-sn-glycerol(14:0/16:1(9Z)) => H+ + CMP + Phosphatidylcholine(14:0/16:1(9Z)) in the cytosol. CDP-choline: diacylglycerol choline phosphotransferase (14:0/16:1(9Z)), encoded by PHATRDRAFT_37086 or PHATRDRAFT_33864.
- ATP + 1,2-Diacyl-sn-glycerol(14:0/16:1(9Z)) => H+ + ADP + 1-tetradecanoyl-2-9-hexadecenoyl-sn-glycerol-3-phosphate in the cytosol. Diacylglycerol kinase(14:0/16:1(9Z)), encoded by PHATRDRAFT_14202.
- CDPethanolamine + 1,2-Diacyl-sn-glycerol(14:0/16:1(9Z)) => H+ + CMP + Phosphatidylethanolamine(14:0/16:1(9Z)) in the cytosol. CDP-ethanolamine: diacylglycerol ethanolamine phosphotransferase (14:0/16:1(9Z)), encoded by PHATRDRAFT_37086 or PHATRDRAFT_33864.
- Octadecanoyl-coa + 1-tetradecanoyl-sn-glycerol 3-phosphate => CoA + 1-tetradecanoyl-2-octadecanoyl-sn-glycerol-3-phosphate in the cytosol. 1-Tetradecanoyl-sn-glycerol-3-phosphate O-acyltransferase (C18:0) (CoA Substrate), encoded by PHATRDRAFT_42446 or PHATRDRAFT_54974.
- H2O + 1-tetradecanoyl-2-octadecanoyl-sn-glycerol-3-phosphate => Phosphate + 1,2-Diacyl-sn-glycerol(14:0/18:0) in the cytosol. Phosphatidate phosphatase (14:0/18:0), encoded by PHATRDRAFT_43773 or PHATRDRAFT_39949 or PHATRDRAFT_40261.
- CDPcholine + 1,2-Diacyl-sn-glycerol(14:0/18:0) => H+ + CMP + Phosphatidylcholine(14:0/18:0) in the cytosol. CDP-choline: diacylglycerol choline phosphotransferase (14:0/18:0), encoded by PHATRDRAFT_37086 or PHATRDRAFT_33864.
- ATP + 1,2-Diacyl-sn-glycerol(14:0/18:0) => H+ + ADP + 1-tetradecanoyl-2-octadecanoyl-sn-glycerol-3-phosphate in the cytosol. Diacylglycerol kinase(14:0/18:0), encoded by PHATRDRAFT_14202.
- CDPethanolamine + 1,2-Diacyl-sn-glycerol(14:0/18:0) => H+ + CMP + Phosphatidylethanolamine(14:0/18:0) in the cytosol. CDP-ethanolamine: diacylglycerol ethanolamine phosphotransferase (14:0/18:0), encoded by PHATRDRAFT_37086 or PHATRDRAFT_33864.
- Octadecenoyl-CoA (n-C18:1CoA) + 1-tetradecanoyl-sn-glycerol 3-phosphate => CoA + 1-tetradecanoyl-2-9-octadecenoyl-sn-glycerol-3-phosphate in the cytosol. 1-Tetradecanoyl-sn-glycerol-3-phosphate O-acyltransferase (C18:1(9Z)) (CoA Substrate), encoded by PHATRDRAFT_42446 or PHATRDRAFT_54974.
- H2O + 1-tetradecanoyl-2-9-octadecenoyl-sn-glycerol-3-phosphate => Phosphate + 1,2-Diacyl-sn-glycerol(14:0/18:1(9Z)) in the cytosol. Phosphatidate phosphatase (14:0/18:1(9Z)), encoded by PHATRDRAFT_43773 or PHATRDRAFT_39949 or PHATRDRAFT_40261.
- CDPcholine + 1,2-Diacyl-sn-glycerol(14:0/18:1(9Z)) => H+ + CMP + Phosphatidylcholine(14:0/18:1(9Z)) in the cytosol. CDP-choline: diacylglycerol choline phosphotransferase (14:0/18:1(9Z)), encoded by PHATRDRAFT_37086 or PHATRDRAFT_33864.
- ATP + 1,2-Diacyl-sn-glycerol(14:0/18:1(9Z)) => H+ + ADP + 1-tetradecanoyl-2-9-octadecenoyl-sn-glycerol-3-phosphate in the cytosol. Diacylglycerol kinase(14:0/18:1(9Z)), encoded by PHATRDRAFT_14202.
- CDPethanolamine + 1,2-Diacyl-sn-glycerol(14:0/18:1(9Z)) => H+ + CMP + Phosphatidylethanolamine(14:0/18:1(9Z)) in the cytosol. CDP-ethanolamine: diacylglycerol ethanolamine phosphotransferase (14:0/18:1(9Z)), encoded by PHATRDRAFT_37086 or PHATRDRAFT_33864.
- Timnodonyl coenzyme A + 1-tetradecanoyl-sn-glycerol 3-phosphate => CoA + 1-tetradecanoyl-2-5,8,11,14,17-eicosapentaenoyl-sn-glycerol-3-phosphate in the cytosol. 1-Tetradecanoyl-sn-glycerol-3-phosphate O-acyltransferase (C20:5(5Z,8Z,11Z,14Z,17Z)) (CoA Substrate), encoded by PHATRDRAFT_42446 or PHATRDRAFT_54974.
- H2O + 1-tetradecanoyl-2-5,8,11,14,17-eicosapentaenoyl-sn-glycerol-3-phosphate => Phosphate + 1,2-Diacyl-sn-glycerol(14:0/20:5(5Z,8Z,11Z,14Z,17Z)) in the cytosol. Phosphatidate phosphatase (14:0/20:5(5Z,8Z,11Z,14Z,17Z)), encoded by PHATRDRAFT_43773 or PHATRDRAFT_39949 or PHATRDRAFT_40261.
- CDPcholine + 1,2-Diacyl-sn-glycerol(14:0/20:5(5Z,8Z,11Z,14Z,17Z)) => H+ + CMP + Phosphatidylcholine(14:0/20:5(5Z,8Z,11Z,14Z,17Z)) in the cytosol. CDP-choline: diacylglycerol choline phosphotransferase (14:0/20:5(5Z,8Z,11Z,14Z,17Z)), encoded by PHATRDRAFT_37086 or PHATRDRAFT_33864.
- ATP + 1,2-Diacyl-sn-glycerol(14:0/20:5(5Z,8Z,11Z,14Z,17Z)) => H+ + ADP + 1-tetradecanoyl-2-5,8,11,14,17-eicosapentaenoyl-sn-glycerol-3-phosphate in the cytosol. Diacylglycerol kinase(14:0/20:5(5Z,8Z,11Z,14Z,17Z)), encoded by PHATRDRAFT_14202.
- CDPethanolamine + 1,2-Diacyl-sn-glycerol(14:0/20:5(5Z,8Z,11Z,14Z,17Z)) => H+ + CMP + Phosphatidylethanolamine(14:0/20:5(5Z,8Z,11Z,14Z,17Z)) in the cytosol. CDP-ethanolamine: diacylglycerol ethanolamine phosphotransferase (14:0/20:5(5Z,8Z,11Z,14Z,17Z)), encoded by PHATRDRAFT_37086 or PHATRDRAFT_33864.
- Cervonyl coenzyme A + 1-tetradecanoyl-sn-glycerol 3-phosphate => CoA + 1-tetradecanoyl-2-4,7,10,13,16,19-docosahexaenoyl-sn-glycerol-3-phosphate in the cytosol. 1-Tetradecanoyl-sn-glycerol-3-phosphate O-acyltransferase (C22:6(4Z,7Z,10Z,13Z,16Z,19Z)) (CoA Substrate), encoded by PHATRDRAFT_42446 or PHATRDRAFT_54974.
- H2O + 1-tetradecanoyl-2-4,7,10,13,16,19-docosahexaenoyl-sn-glycerol-3-phosphate => Phosphate + 1,2-Diacyl-sn-glycerol(14:0/22:6(4Z,7Z,10Z,13Z,16Z,19Z)) in the cytosol. Phosphatidate phosphatase (14:0/22:6(4Z,7Z,10Z,13Z,16Z,19Z)), encoded by PHATRDRAFT_43773 or PHATRDRAFT_39949 or PHATRDRAFT_40261.
- CDPcholine + 1,2-Diacyl-sn-glycerol(14:0/22:6(4Z,7Z,10Z,13Z,16Z,19Z)) => H+ + CMP + Phosphatidylcholine(14:0/22:6(4Z,7Z,10Z,13Z,16Z,19Z)) in the cytosol. CDP-choline: diacylglycerol choline phosphotransferase (14:0/22:6(4Z,7Z,10Z,13Z,16Z,19Z)), encoded by PHATRDRAFT_37086 or PHATRDRAFT_33864.
- ATP + 1,2-Diacyl-sn-glycerol(14:0/22:6(4Z,7Z,10Z,13Z,16Z,19Z)) => H+ + ADP + 1-tetradecanoyl-2-4,7,10,13,16,19-docosahexaenoyl-sn-glycerol-3-phosphate in the cytosol. Diacylglycerol kinase(14:0/22:6(4Z,7Z,10Z,13Z,16Z,19Z)), encoded by PHATRDRAFT_14202.
- CDPethanolamine + 1,2-Diacyl-sn-glycerol(14:0/22:6(4Z,7Z,10Z,13Z,16Z,19Z)) => H+ + CMP + Phosphatidylethanolamine(14:0/22:6(4Z,7Z,10Z,13Z,16Z,19Z)) in the cytosol. CDP-ethanolamine: diacylglycerol ethanolamine phosphotransferase (14:0/22:6(4Z,7Z,10Z,13Z,16Z,19Z)), encoded by PHATRDRAFT_37086 or PHATRDRAFT_33864.
- Palmitoyl-CoA (n-C16:0CoA) + Glycerol 3-phosphate => CoA + 1-hexadecanoyl-sn-glycerol 3-phosphate in the cytosol. Glycerol-3-phosphate: acyl-coa acyltransferase (16:0) (EC 2.3.1.15), encoded by GPT1.
- Tetradecanoyl-CoA (n-C14:0CoA) + 1-hexadecanoyl-sn-glycerol 3-phosphate => CoA + 1-hexadecanoyl-2-tetradecanoyl-sn-glycerol-3-phosphate in the cytosol. 1-Hexadecanoyl-sn-glycerol-3-phosphate O-acyltransferase (C14:0) (CoA Substrate), encoded by PHATRDRAFT_42446 or PHATRDRAFT_54974.
- H2O + 1-hexadecanoyl-2-tetradecanoyl-sn-glycerol-3-phosphate => Phosphate + 1,2-Diacyl-sn-glycerol(16:0/14:0) in the cytosol. Phosphatidate phosphatase (16:0/14:0), encoded by PHATRDRAFT_43773 or PHATRDRAFT_39949 or PHATRDRAFT_40261.
- CDPcholine + 1,2-Diacyl-sn-glycerol(16:0/14:0) => H+ + CMP + Phosphatidylcholine(16:0/14:0) in the cytosol. CDP-choline: diacylglycerol choline phosphotransferase (16:0/14:0), encoded by PHATRDRAFT_37086 or PHATRDRAFT_33864.
- ATP + 1,2-Diacyl-sn-glycerol(16:0/14:0) => H+ + ADP + 1-hexadecanoyl-2-tetradecanoyl-sn-glycerol-3-phosphate in the cytosol. Diacylglycerol kinase(16:0/14:0), encoded by PHATRDRAFT_14202.
- CDPethanolamine + 1,2-Diacyl-sn-glycerol(16:0/14:0) => H+ + CMP + Phosphatidylethanolamine(16:0/14:0) in the cytosol. CDP-ethanolamine: diacylglycerol ethanolamine phosphotransferase (16:0/14:0), encoded by PHATRDRAFT_37086 or PHATRDRAFT_33864.
- Palmitoyl-CoA (n-C16:0CoA) + 1-hexadecanoyl-sn-glycerol 3-phosphate => CoA + 1,2-dihexadecanoyl-sn-glycerol 3-phosphate in the cytosol. 1-Hexadecanoyl-sn-glycerol-3-phosphate O-acyltransferase (C16:0) (CoA Substrate), encoded by PHATRDRAFT_42446 or PHATRDRAFT_54974.
- H2O + 1,2-dihexadecanoyl-sn-glycerol 3-phosphate => Phosphate + 1,2-Diacyl-sn-glycerol (dihexadecanoyl, n-C16:0) in the cytosol. Phosphatidate phosphatase (n-C16:0) (EC 3.1.3.4), encoded by PHATRDRAFT_43773 or PHATRDRAFT_39949 or PHATRDRAFT_40261.
- CDPcholine + 1,2-Diacyl-sn-glycerol (dihexadecanoyl, n-C16:0) => H+ + CMP + Phosphatidylcholine(16:0/16:0) in the cytosol. CDP-choline: diacylglycerol choline phosphotransferase (16:0/16:0), encoded by PHATRDRAFT_37086 or PHATRDRAFT_33864.
- ATP + 1,2-Diacyl-sn-glycerol (dihexadecanoyl, n-C16:0) => H+ + ADP + 1,2-dihexadecanoyl-sn-glycerol 3-phosphate in the cytosol. Diacylglycerol kinase (n-C16:0) (EC 2.7.1.107), encoded by PHATRDRAFT_14202.
- H+ + CTP + 1,2-dihexadecanoyl-sn-glycerol 3-phosphate => Diphosphate + CDP-1,2-diacyl-sn-glycerol(16:0/16:0) in the cytosol. CDP-diacylglycerol synthase(16:0/16:0), encoded by PHATRDRAFT_draft559 or PHATRDRAFT_47250.
- Myo-Inositol + CDP-1,2-diacyl-sn-glycerol(16:0/16:0) => H+ + CMP + Phosphatidylinositol(16:0/16:0) in the cytosol. CDP-diacylglycerol: myo-inositol 3-phosphatidyl transferase (16:0/16:0), encoded by PHATRDRAFT_43010.
- CDPethanolamine + 1,2-Diacyl-sn-glycerol (dihexadecanoyl, n-C16:0) => H+ + CMP + Phosphatidylethanolamine (dihexadecanoyl, n-C16:0) in the cytosol. CDP-ethanolamine: diacylglycerol ethanolamine phosphotransferase (16:0/16:0), encoded by PHATRDRAFT_37086 or PHATRDRAFT_33864.
- Hexadecenoyl-CoA (n-C16:1CoA) + 1-hexadecanoyl-sn-glycerol 3-phosphate => CoA + 1-hexadecanoyl-2-9-hexadecenoyl-sn-glycerol-3-phosphate in the cytosol. 1-Hexadecanoyl-sn-glycerol-3-phosphate O-acyltransferase (C16:1(9Z)) (CoA Substrate), encoded by PHATRDRAFT_42446 or PHATRDRAFT_54974.
- H2O + 1-hexadecanoyl-2-9-hexadecenoyl-sn-glycerol-3-phosphate => Phosphate + 1,2-Diacyl-sn-glycerol(16:0/16:1(9Z)) in the cytosol. Phosphatidate phosphatase (16:0/16:1(9Z)), encoded by PHATRDRAFT_43773 or PHATRDRAFT_39949 or PHATRDRAFT_40261.
- CDPcholine + 1,2-Diacyl-sn-glycerol(16:0/16:1(9Z)) => H+ + CMP + Phosphatidylcholine(16:0/16:1(9Z)) in the cytosol. CDP-choline: diacylglycerol choline phosphotransferase (16:0/16:1(9Z)), encoded by PHATRDRAFT_37086 or PHATRDRAFT_33864.
- ATP + 1,2-Diacyl-sn-glycerol(16:0/16:1(9Z)) => H+ + ADP + 1-hexadecanoyl-2-9-hexadecenoyl-sn-glycerol-3-phosphate in the cytosol. Diacylglycerol kinase(16:0/16:1(9Z)), encoded by PHATRDRAFT_14202.
- H+ + CTP + 1-hexadecanoyl-2-9-hexadecenoyl-sn-glycerol-3-phosphate => Diphosphate + CDP-1,2-diacyl-sn-glycerol(16:0/16:1(9Z)) in the cytosol. CDP-diacylglycerol synthase(16:0/16:1(9Z)), encoded by PHATRDRAFT_draft559 or PHATRDRAFT_47250.
- Myo-Inositol + CDP-1,2-diacyl-sn-glycerol(16:0/16:1(9Z)) => H+ + CMP + Phosphatidylinositol(16:0/16:1(9Z)) in the cytosol. CDP-diacylglycerol: myo-inositol 3-phosphatidyl transferase (16:0/16:1(9Z)), encoded by PHATRDRAFT_43010.
- CDPethanolamine + 1,2-Diacyl-sn-glycerol(16:0/16:1(9Z)) => H+ + CMP + Phosphatidylethanolamine(16:0/16:1(9Z)) in the cytosol. CDP-ethanolamine: diacylglycerol ethanolamine phosphotransferase (16:0/16:1(9Z)), encoded by PHATRDRAFT_37086 or PHATRDRAFT_33864.
- Octadecanoyl-coa + 1-hexadecanoyl-sn-glycerol 3-phosphate => CoA + 1-hexadecanoyl-2-octadecanoyl-sn-glycerol-3-phosphate in the cytosol. 1-Hexadecanoyl-sn-glycerol-3-phosphate O-acyltransferase (C18:0) (CoA Substrate), encoded by PHATRDRAFT_42446 or PHATRDRAFT_54974.
- H2O + 1-hexadecanoyl-2-octadecanoyl-sn-glycerol-3-phosphate => Phosphate + 1,2-Diacyl-sn-glycerol(16:0/18:0) in the cytosol. Phosphatidate phosphatase (16:0/18:0), encoded by PHATRDRAFT_43773 or PHATRDRAFT_39949 or PHATRDRAFT_40261.
- CDPcholine + 1,2-Diacyl-sn-glycerol(16:0/18:0) => H+ + CMP + Phosphatidylcholine(16:0/18:0) in the cytosol. CDP-choline: diacylglycerol choline phosphotransferase (16:0/18:0), encoded by PHATRDRAFT_37086 or PHATRDRAFT_33864.
- ATP + 1,2-Diacyl-sn-glycerol(16:0/18:0) => H+ + ADP + 1-hexadecanoyl-2-octadecanoyl-sn-glycerol-3-phosphate in the cytosol. Diacylglycerol kinase(16:0/18:0), encoded by PHATRDRAFT_14202.
- CDPethanolamine + 1,2-Diacyl-sn-glycerol(16:0/18:0) => H+ + CMP + Phosphatidylethanolamine(16:0/18:0) in the cytosol. CDP-ethanolamine: diacylglycerol ethanolamine phosphotransferase (16:0/18:0), encoded by PHATRDRAFT_37086 or PHATRDRAFT_33864.
- Octadecenoyl-CoA (n-C18:1CoA) + 1-hexadecanoyl-sn-glycerol 3-phosphate => CoA + 1-hexadecanoyl,2-(9Z)-octadecenoyl-sn-glycerol 3-phosphate in the cytosol. 1-Hexadecanoyl-sn-glycerol-3-phosphate O-acyltransferase (C18:1(9Z)) (CoA Substrate), encoded by PHATRDRAFT_42446 or PHATRDRAFT_54974.
- H2O + 1-hexadecanoyl,2-(9Z)-octadecenoyl-sn-glycerol 3-phosphate => Phosphate + 1,2-Diacyl-sn-glycerol (1-hexadecanoyl,2-(9Z)-octadecenoyl, 16:0/18:1(9Z)) in the cytosol. Phosphatidate phosphatase (16:0/18:1(9Z)), encoded by PHATRDRAFT_43773 or PHATRDRAFT_39949 or PHATRDRAFT_40261.
- CDPcholine + 1,2-Diacyl-sn-glycerol (1-hexadecanoyl,2-(9Z)-octadecenoyl, 16:0/18:1(9Z)) => H+ + CMP + Phosphatidylcholine(16:0/18:1(9Z)) in the cytosol. CDP-choline: diacylglycerol choline phosphotransferase (16:0/18:1(9Z)), encoded by PHATRDRAFT_37086 or PHATRDRAFT_33864.
- ATP + 1,2-Diacyl-sn-glycerol (1-hexadecanoyl,2-(9Z)-octadecenoyl, 16:0/18:1(9Z)) => H+ + ADP + 1-hexadecanoyl,2-(9Z)-octadecenoyl-sn-glycerol 3-phosphate in the cytosol. Diacylglycerol kinase (16:0/18:1(9Z)), encoded by PHATRDRAFT_14202.
- CDPethanolamine + 1,2-Diacyl-sn-glycerol (1-hexadecanoyl,2-(9Z)-octadecenoyl, 16:0/18:1(9Z)) => H+ + CMP + Phosphatidylethanolamine(16:0/18:1(9Z)) in the cytosol. CDP-ethanolamine: diacylglycerol ethanolamine phosphotransferase (16:0/18:1(9Z)), encoded by PHATRDRAFT_37086 or PHATRDRAFT_33864.
- Timnodonyl coenzyme A + 1-hexadecanoyl-sn-glycerol 3-phosphate => CoA + 1-hexadecanoyl-2-5,8,11,14,17-eicosapentaenoyl-sn-glycerol-3-phosphate in the cytosol. 1-Hexadecanoyl-sn-glycerol-3-phosphate O-acyltransferase (C20:5(5Z,8Z,11Z,14Z,17Z)) (CoA Substrate), encoded by PHATRDRAFT_42446 or PHATRDRAFT_54974.
- H2O + 1-hexadecanoyl-2-5,8,11,14,17-eicosapentaenoyl-sn-glycerol-3-phosphate => Phosphate + 1,2-Diacyl-sn-glycerol(16:0/20:5(5Z,8Z,11Z,14Z,17Z)) in the cytosol. Phosphatidate phosphatase (16:0/20:5(5Z,8Z,11Z,14Z,17Z)), encoded by PHATRDRAFT_43773 or PHATRDRAFT_39949 or PHATRDRAFT_40261.
- CDPcholine + 1,2-Diacyl-sn-glycerol(16:0/20:5(5Z,8Z,11Z,14Z,17Z)) => H+ + CMP + Phosphatidylcholine(16:0/20:5(5Z,8Z,11Z,14Z,17Z)) in the cytosol. CDP-choline: diacylglycerol choline phosphotransferase (16:0/20:5(5Z,8Z,11Z,14Z,17Z)), encoded by PHATRDRAFT_37086 or PHATRDRAFT_33864.
- ATP + 1,2-Diacyl-sn-glycerol(16:0/20:5(5Z,8Z,11Z,14Z,17Z)) => H+ + ADP + 1-hexadecanoyl-2-5,8,11,14,17-eicosapentaenoyl-sn-glycerol-3-phosphate in the cytosol. Diacylglycerol kinase(16:0/20:5(5Z,8Z,11Z,14Z,17Z)), encoded by PHATRDRAFT_14202.
- H+ + CTP + 1-hexadecanoyl-2-5,8,11,14,17-eicosapentaenoyl-sn-glycerol-3-phosphate => Diphosphate + CDP-1,2-diacyl-sn-glycerol(16:0/20:5(5Z,8Z,11Z,14Z,17Z)) in the cytosol. CDP-diacylglycerol synthase(16:0/20:5(5Z,8Z,11Z,14Z,17Z)), encoded by PHATRDRAFT_draft559 or PHATRDRAFT_47250.
- Myo-Inositol + CDP-1,2-diacyl-sn-glycerol(16:0/20:5(5Z,8Z,11Z,14Z,17Z)) => H+ + CMP + Phosphatidylinositol(16:0/20:5(5Z,8Z,11Z,14Z,17Z)) in the cytosol. CDP-diacylglycerol: myo-inositol 3-phosphatidyl transferase (16:0/20:5(5Z,8Z,11Z,14Z,17Z)), encoded by PHATRDRAFT_43010.
- CDPethanolamine + 1,2-Diacyl-sn-glycerol(16:0/20:5(5Z,8Z,11Z,14Z,17Z)) => H+ + CMP + Phosphatidylethanolamine(16:0/20:5(5Z,8Z,11Z,14Z,17Z)) in the cytosol. CDP-ethanolamine: diacylglycerol ethanolamine phosphotransferase (16:0/20:5(5Z,8Z,11Z,14Z,17Z)), encoded by PHATRDRAFT_37086 or PHATRDRAFT_33864.
- Cervonyl coenzyme A + 1-hexadecanoyl-sn-glycerol 3-phosphate => CoA + 1-hexadecanoyl-2-4,7,10,13,16,19-docosahexaenoyl-sn-glycerol-3-phosphate in the cytosol. 1-Hexadecanoyl-sn-glycerol-3-phosphate O-acyltransferase (C22:6(4Z,7Z,10Z,13Z,16Z,19Z)) (CoA Substrate), encoded by PHATRDRAFT_42446 or PHATRDRAFT_54974.
- H2O + 1-hexadecanoyl-2-4,7,10,13,16,19-docosahexaenoyl-sn-glycerol-3-phosphate => Phosphate + 1,2-Diacyl-sn-glycerol(16:0/22:6(4Z,7Z,10Z,13Z,16Z,19Z)) in the cytosol. Phosphatidate phosphatase (16:0/22:6(4Z,7Z,10Z,13Z,16Z,19Z)), encoded by PHATRDRAFT_43773 or PHATRDRAFT_39949 or PHATRDRAFT_40261.
- CDPcholine + 1,2-Diacyl-sn-glycerol(16:0/22:6(4Z,7Z,10Z,13Z,16Z,19Z)) => H+ + CMP + Phosphatidylcholine(16:0/22:6(4Z,7Z,10Z,13Z,16Z,19Z)) in the cytosol. CDP-choline: diacylglycerol choline phosphotransferase (16:0/22:6(4Z,7Z,10Z,13Z,16Z,19Z)), encoded by PHATRDRAFT_37086 or PHATRDRAFT_33864.
- ATP + 1,2-Diacyl-sn-glycerol(16:0/22:6(4Z,7Z,10Z,13Z,16Z,19Z)) => H+ + ADP + 1-hexadecanoyl-2-4,7,10,13,16,19-docosahexaenoyl-sn-glycerol-3-phosphate in the cytosol. Diacylglycerol kinase(16:0/22:6(4Z,7Z,10Z,13Z,16Z,19Z)), encoded by PHATRDRAFT_14202.
- CDPethanolamine + 1,2-Diacyl-sn-glycerol(16:0/22:6(4Z,7Z,10Z,13Z,16Z,19Z)) => H+ + CMP + Phosphatidylethanolamine(16:0/22:6(4Z,7Z,10Z,13Z,16Z,19Z)) in the cytosol. CDP-ethanolamine: diacylglycerol ethanolamine phosphotransferase (16:0/22:6(4Z,7Z,10Z,13Z,16Z,19Z)), encoded by PHATRDRAFT_37086 or PHATRDRAFT_33864.
- Glycerol 3-phosphate + Hexadecenoyl-CoA (n-C16:1CoA) => CoA + 1-hexadec-9-enoyl-sn-glycerol 3-phosphate in the cytosol. Glycerol-3-phosphate: acyl-coa acyltransferase C16:1(9Z), encoded by GPT1.
- Tetradecanoyl-CoA (n-C14:0CoA) + 1-hexadec-9-enoyl-sn-glycerol 3-phosphate => CoA + 1-9-hexadecenoyl-2-tetradecanoyl-sn-glycerol-3-phosphate in the cytosol. 1-9-Hexadecenoyl-sn-glycerol-3-phosphate O-acyltransferase (C14:0) (CoA Substrate), encoded by PHATRDRAFT_42446 or PHATRDRAFT_54974.
- H2O + 1-9-hexadecenoyl-2-tetradecanoyl-sn-glycerol-3-phosphate => Phosphate + 1,2-Diacyl-sn-glycerol(16:1(9Z)/14:0) in the cytosol. Phosphatidate phosphatase (16:1(9Z)/14:0), encoded by PHATRDRAFT_43773 or PHATRDRAFT_39949 or PHATRDRAFT_40261.
- CDPcholine + 1,2-Diacyl-sn-glycerol(16:1(9Z)/14:0) => H+ + CMP + Phosphatidylcholine(16:1(9Z)/14:0) in the cytosol. CDP-choline: diacylglycerol choline phosphotransferase (16:1(9Z)/14:0), encoded by PHATRDRAFT_37086 or PHATRDRAFT_33864.
- ATP + 1,2-Diacyl-sn-glycerol(16:1(9Z)/14:0) => H+ + ADP + 1-9-hexadecenoyl-2-tetradecanoyl-sn-glycerol-3-phosphate in the cytosol. Diacylglycerol kinase(16:1(9Z)/14:0), encoded by PHATRDRAFT_14202.
- CDPethanolamine + 1,2-Diacyl-sn-glycerol(16:1(9Z)/14:0) => H+ + CMP + Phosphatidylethanolamine(16:1(9Z)/14:0) in the cytosol. CDP-ethanolamine: diacylglycerol ethanolamine phosphotransferase (16:1(9Z)/14:0), encoded by PHATRDRAFT_37086 or PHATRDRAFT_33864.
- Palmitoyl-CoA (n-C16:0CoA) + 1-hexadec-9-enoyl-sn-glycerol 3-phosphate => CoA + 1-9-Hexadecenoyl-2-Hexadecanoyl-sn-glycerol-3-phosphate in the cytosol. 1-9-Hexadecenoyl-sn-glycerol-3-phosphate O-acyltransferase (C16:0) (CoA Substrate), encoded by PHATRDRAFT_42446 or PHATRDRAFT_54974.
- H2O + 1-9-Hexadecenoyl-2-Hexadecanoyl-sn-glycerol-3-phosphate => Phosphate + 1,2-Diacyl-sn-glycerol(16:1(9Z)/16:0) in the cytosol. Phosphatidate phosphatase(16:1(9Z)/16:0), encoded by PHATRDRAFT_43773 or PHATRDRAFT_39949 or PHATRDRAFT_40261.
- CDPcholine + 1,2-Diacyl-sn-glycerol(16:1(9Z)/16:0) => H+ + CMP + Phosphatidylcholine(16:1(9Z)/16:0) in the cytosol. CDP-choline: diacylglycerol choline phosphotransferase (16:1(9Z)/16:0), encoded by PHATRDRAFT_37086 or PHATRDRAFT_33864.
- ATP + 1,2-Diacyl-sn-glycerol(16:1(9Z)/16:0) => H+ + ADP + 1-9-Hexadecenoyl-2-Hexadecanoyl-sn-glycerol-3-phosphate in the cytosol. Diacylglycerol kinase(16:1(9Z)/16:0), encoded by PHATRDRAFT_14202.
- H+ + CTP + 1-9-Hexadecenoyl-2-Hexadecanoyl-sn-glycerol-3-phosphate => Diphosphate + CDP-1,2-diacyl-sn-glycerol(16:1(9Z)/16:0) in the cytosol. CDP-diacylglycerol synthase(16:1(9Z)/16:0), encoded by PHATRDRAFT_draft559 or PHATRDRAFT_47250.
- Myo-Inositol + CDP-1,2-diacyl-sn-glycerol(16:1(9Z)/16:0) => H+ + CMP + Phosphatidylinositol(16:1(9Z)/16:0) in the cytosol. CDP-diacylglycerol: myo-inositol 3-phosphatidyl transferase (16:1(9Z)/16:0), encoded by PHATRDRAFT_43010.
- CDPethanolamine + 1,2-Diacyl-sn-glycerol(16:1(9Z)/16:0) => H+ + CMP + Phosphatidylethanolamine(16:1(9Z)/16:0) in the cytosol. CDP-ethanolamine: diacylglycerol ethanolamine phosphotransferase (16:1(9Z)/16:0), encoded by PHATRDRAFT_37086 or PHATRDRAFT_33864.
- Hexadecenoyl-CoA (n-C16:1CoA) + 1-hexadec-9-enoyl-sn-glycerol 3-phosphate => CoA + 1,2-dihexadec-9-enoyl-sn-glycerol 3-phosphate in the cytosol. 1-9-Hexadecenoyl-sn-glycerol-3-phosphate O-acyltransferase (C16:1(9Z)) (CoA Substrate), encoded by PHATRDRAFT_42446 or PHATRDRAFT_54974.
- H2O + 1,2-dihexadec-9-enoyl-sn-glycerol 3-phosphate => Phosphate + 1,2-Diacyl-sn-glycerol (dihexadec-9-enoyl, n-C16:1) in the cytosol. Phosphatidate phosphatase (n-C16:1), encoded by PHATRDRAFT_43773 or PHATRDRAFT_39949 or PHATRDRAFT_40261.
- CDPcholine + 1,2-Diacyl-sn-glycerol (dihexadec-9-enoyl, n-C16:1) => H+ + CMP + Phosphatidylcholine(16:1(9Z)/16:1(9Z)) in the cytosol. CDP-choline: diacylglycerol choline phosphotransferase (16:1(9Z)/16:1(9Z)), encoded by PHATRDRAFT_37086 or PHATRDRAFT_33864.
- ATP + 1,2-Diacyl-sn-glycerol (dihexadec-9-enoyl, n-C16:1) => H+ + ADP + 1,2-dihexadec-9-enoyl-sn-glycerol 3-phosphate in the cytosol. Diacylglycerol kinase (n-C16:1), encoded by PHATRDRAFT_14202.
- H+ + CTP + 1,2-dihexadec-9-enoyl-sn-glycerol 3-phosphate => Diphosphate + CDP-1,2-diacyl-sn-glycerol(16:1(9Z)/16:1(9Z)) in the cytosol. CDP-diacylglycerol synthase(16:1(9Z)/16:1(9Z)), encoded by PHATRDRAFT_draft559 or PHATRDRAFT_47250.
- Myo-Inositol + CDP-1,2-diacyl-sn-glycerol(16:1(9Z)/16:1(9Z)) => H+ + CMP + Phosphatidylinositol(16:1(9Z)/16:1(9Z)) in the cytosol. CDP-diacylglycerol: myo-inositol 3-phosphatidyl transferase (16:1(9Z)/16:1(9Z)), encoded by PHATRDRAFT_43010.
- CDPethanolamine + 1,2-Diacyl-sn-glycerol (dihexadec-9-enoyl, n-C16:1) => H+ + CMP + Phosphatidylethanolamine (dihexadec-9enoyl, n-C16:1) in the cytosol. CDP-ethanolamine: diacylglycerol ethanolamine phosphotransferase (16:1(9Z)/16:1(9Z)), encoded by PHATRDRAFT_37086 or PHATRDRAFT_33864.
- Octadecanoyl-coa + 1-hexadec-9-enoyl-sn-glycerol 3-phosphate => CoA + 1-9-hexadecenoyl-2-octadecanoyl-sn-glycerol-3-phosphate in the cytosol. 1-9-Hexadecenoyl-sn-glycerol-3-phosphate O-acyltransferase (C18:0) (CoA Substrate), encoded by PHATRDRAFT_42446 or PHATRDRAFT_54974.
- H2O + 1-9-hexadecenoyl-2-octadecanoyl-sn-glycerol-3-phosphate => Phosphate + 1,2-Diacyl-sn-glycerol(16:1(9Z)/18:0) in the cytosol. Phosphatidate phosphatase (16:1(9Z)/18:0), encoded by PHATRDRAFT_43773 or PHATRDRAFT_39949 or PHATRDRAFT_40261.
- CDPcholine + 1,2-Diacyl-sn-glycerol(16:1(9Z)/18:0) => H+ + CMP + Phosphatidylcholine(16:1(9Z)/18:0) in the cytosol. CDP-choline: diacylglycerol choline phosphotransferase (16:1(9Z)/18:0), encoded by PHATRDRAFT_37086 or PHATRDRAFT_33864.
- ATP + 1,2-Diacyl-sn-glycerol(16:1(9Z)/18:0) => H+ + ADP + 1-9-hexadecenoyl-2-octadecanoyl-sn-glycerol-3-phosphate in the cytosol. Diacylglycerol kinase(16:1(9Z)/18:0), encoded by PHATRDRAFT_14202.
- CDPethanolamine + 1,2-Diacyl-sn-glycerol(16:1(9Z)/18:0) => H+ + CMP + Phosphatidylethanolamine(16:1(9Z)/18:0) in the cytosol. CDP-ethanolamine: diacylglycerol ethanolamine phosphotransferase (16:1(9Z)/18:0), encoded by PHATRDRAFT_37086 or PHATRDRAFT_33864.
- Octadecenoyl-CoA (n-C18:1CoA) + 1-hexadec-9-enoyl-sn-glycerol 3-phosphate => CoA + 1-9-hexadecenoyl-2-9-octadecenoyl-sn-glycerol-3-phosphate in the cytosol. 1-9-Hexadecenoyl-sn-glycerol-3-phosphate O-acyltransferase (C18:1(9Z)) (CoA Substrate), encoded by PHATRDRAFT_42446 or PHATRDRAFT_54974.
- H2O + 1-9-hexadecenoyl-2-9-octadecenoyl-sn-glycerol-3-phosphate => Phosphate + 1,2-Diacyl-sn-glycerol(16:1(9Z)/18:1(9Z)) in the cytosol. Phosphatidate phosphatase (16:1(9Z)/18:1(9Z)), encoded by PHATRDRAFT_43773 or PHATRDRAFT_39949 or PHATRDRAFT_40261.
- CDPcholine + 1,2-Diacyl-sn-glycerol(16:1(9Z)/18:1(9Z)) => H+ + CMP + Phosphatidylcholine(16:1(9Z)/18:1(9Z)) in the cytosol. CDP-choline: diacylglycerol choline phosphotransferase (16:1(9Z)/18:1(9Z)), encoded by PHATRDRAFT_37086 or PHATRDRAFT_33864.
- ATP + 1,2-Diacyl-sn-glycerol(16:1(9Z)/18:1(9Z)) => H+ + ADP + 1-9-hexadecenoyl-2-9-octadecenoyl-sn-glycerol-3-phosphate in the cytosol. Diacylglycerol kinase(16:1(9Z)/18:1(9Z)), encoded by PHATRDRAFT_14202.
- CDPethanolamine + 1,2-Diacyl-sn-glycerol(16:1(9Z)/18:1(9Z)) => H+ + CMP + Phosphatidylethanolamine(16:1(9Z)/18:1(9Z)) in the cytosol. CDP-ethanolamine: diacylglycerol ethanolamine phosphotransferase (16:1(9Z)/18:1(9Z)), encoded by PHATRDRAFT_37086 or PHATRDRAFT_33864.
- Timnodonyl coenzyme A + 1-hexadec-9-enoyl-sn-glycerol 3-phosphate => CoA + 1-9-hexadecenoyl-2-5,8,11,14,17-eicosapentaenoyl-sn-glycerol-3-phosphate in the cytosol. 1-9-Hexadecenoyl-sn-glycerol-3-phosphate O-acyltransferase (C20:5(5Z,8Z,11Z,14Z,17Z)) (CoA Substrate), encoded by PHATRDRAFT_42446 or PHATRDRAFT_54974.
- H2O + 1-9-hexadecenoyl-2-5,8,11,14,17-eicosapentaenoyl-sn-glycerol-3-phosphate => Phosphate + 1,2-Diacyl-sn-glycerol(16:1(9Z)/20:5(5Z,8Z,11Z,14Z,17Z)) in the cytosol. Phosphatidate phosphatase (16:1(9Z)/20:5(5Z,8Z,11Z,14Z,17Z)), encoded by PHATRDRAFT_43773 or PHATRDRAFT_39949 or PHATRDRAFT_40261.
- CDPcholine + 1,2-Diacyl-sn-glycerol(16:1(9Z)/20:5(5Z,8Z,11Z,14Z,17Z)) => H+ + CMP + Phosphatidylcholine(16:1(9Z)/20:5(5Z,8Z,11Z,14Z,17Z)) in the cytosol. CDP-choline: diacylglycerol choline phosphotransferase (16:1(9Z)/20:5(5Z,8Z,11Z,14Z,17Z)), encoded by PHATRDRAFT_37086 or PHATRDRAFT_33864.
- ATP + 1,2-Diacyl-sn-glycerol(16:1(9Z)/20:5(5Z,8Z,11Z,14Z,17Z)) => H+ + ADP + 1-9-hexadecenoyl-2-5,8,11,14,17-eicosapentaenoyl-sn-glycerol-3-phosphate in the cytosol. Diacylglycerol kinase(16:1(9Z)/20:5(5Z,8Z,11Z,14Z,17Z)), encoded by PHATRDRAFT_14202.
- H+ + CTP + 1-9-hexadecenoyl-2-5,8,11,14,17-eicosapentaenoyl-sn-glycerol-3-phosphate => Diphosphate + CDP-1,2-diacyl-sn-glycerol(16:1(9Z)/20:5(5Z,8Z,11Z,14Z,17Z)) in the cytosol. CDP-diacylglycerol synthase(16:1(9Z)/20:5(5Z,8Z,11Z,14Z,17Z)), encoded by PHATRDRAFT_draft559 or PHATRDRAFT_47250.
- Myo-Inositol + CDP-1,2-diacyl-sn-glycerol(16:1(9Z)/20:5(5Z,8Z,11Z,14Z,17Z)) => H+ + CMP + Phosphatidylinositol(16:1(9Z)/20:5(5Z,8Z,11Z,14Z,17Z)) in the cytosol. CDP-diacylglycerol: myo-inositol 3-phosphatidyl transferase (16:1(9Z)/20:5(5Z,8Z,11Z,14Z,17Z)), encoded by PHATRDRAFT_43010.
- CDPethanolamine + 1,2-Diacyl-sn-glycerol(16:1(9Z)/20:5(5Z,8Z,11Z,14Z,17Z)) => H+ + CMP + Phosphatidylethanolamine(16:1(9Z)/20:5(5Z,8Z,11Z,14Z,17Z)) in the cytosol. CDP-ethanolamine: diacylglycerol ethanolamine phosphotransferase (16:1(9Z)/20:5(5Z,8Z,11Z,14Z,17Z)), encoded by PHATRDRAFT_37086 or PHATRDRAFT_33864.
- Cervonyl coenzyme A + 1-hexadec-9-enoyl-sn-glycerol 3-phosphate => CoA + 1-9-hexadecenoyl-2-4,7,10,13,16,19-docosahexaenoyl-sn-glycerol-3-phosphate in the cytosol. 1-9-Hexadecenoyl-sn-glycerol-3-phosphate O-acyltransferase (C22:6(4Z,7Z,10Z,13Z,16Z,19Z)) (CoA Substrate), encoded by PHATRDRAFT_42446 or PHATRDRAFT_54974.
- H2O + 1-9-hexadecenoyl-2-4,7,10,13,16,19-docosahexaenoyl-sn-glycerol-3-phosphate => Phosphate + 1,2-Diacyl-sn-glycerol(16:1(9Z)/22:6(4Z,7Z,10Z,13Z,16Z,19Z)) in the cytosol. Phosphatidate phosphatase (16:1(9Z)/22:6(4Z,7Z,10Z,13Z,16Z,19Z)), encoded by PHATRDRAFT_43773 or PHATRDRAFT_39949 or PHATRDRAFT_40261.
- CDPcholine + 1,2-Diacyl-sn-glycerol(16:1(9Z)/22:6(4Z,7Z,10Z,13Z,16Z,19Z)) => H+ + CMP + Phosphatidylcholine(16:1(9Z)/22:6(4Z,7Z,10Z,13Z,16Z,19Z)) in the cytosol. CDP-choline: diacylglycerol choline phosphotransferase (16:1(9Z)/22:6(4Z,7Z,10Z,13Z,16Z,19Z)), encoded by PHATRDRAFT_37086 or PHATRDRAFT_33864.
- ATP + 1,2-Diacyl-sn-glycerol(16:1(9Z)/22:6(4Z,7Z,10Z,13Z,16Z,19Z)) => H+ + ADP + 1-9-hexadecenoyl-2-4,7,10,13,16,19-docosahexaenoyl-sn-glycerol-3-phosphate in the cytosol. Diacylglycerol kinase(16:1(9Z)/22:6(4Z,7Z,10Z,13Z,16Z,19Z)), encoded by PHATRDRAFT_14202.
- CDPethanolamine + 1,2-Diacyl-sn-glycerol(16:1(9Z)/22:6(4Z,7Z,10Z,13Z,16Z,19Z)) => H+ + CMP + Phosphatidylethanolamine(16:1(9Z)/22:6(4Z,7Z,10Z,13Z,16Z,19Z)) in the cytosol. CDP-ethanolamine: diacylglycerol ethanolamine phosphotransferase (16:1(9Z)/22:6(4Z,7Z,10Z,13Z,16Z,19Z)), encoded by PHATRDRAFT_37086 or PHATRDRAFT_33864.
- 1-hexadec-9-enoyl-sn-glycerol 3-phosphate + Lignocericyl coenzyme A => CoA + 1-9-hexadecenoyl-2-tetracosanoyl-sn-glycerol-3-phosphate in the cytosol. 1-9-hexadecenoyl-sn-glycerol-3-phosphate O-acyltransferase (24:0) (CoA Substrate), encoded by PHATRDRAFT_42446 or PHATRDRAFT_54974.
- H2O + 1-9-hexadecenoyl-2-tetracosanoyl-sn-glycerol-3-phosphate => Phosphate + 1,2-Diacyl-sn-glycerol (16:1(9Z)/24:0) in the cytosol. Phosphatidate phosphatase (16:1(9Z)/24:0), encoded by PHATRDRAFT_43773 or PHATRDRAFT_39949 or PHATRDRAFT_40261.
- Glycerol 3-phosphate + Octadecanoyl-coa => CoA + 1-octadecanoyl-sn-glycerol 3-phosphate in the cytosol. Glycerol-3-phosphate: acyl-coa acyltransferase (18:0), encoded by GPT1.
- Tetradecanoyl-CoA (n-C14:0CoA) + 1-octadecanoyl-sn-glycerol 3-phosphate => CoA + 1-octadecanoyl-2-tetradecanoyl-sn-glycerol-3-phosphate in the cytosol. 1-Octadecanoyl-sn-glycerol-3-phosphate O-acyltransferase (C14:0) (CoA Substrate), encoded by PHATRDRAFT_42446 or PHATRDRAFT_54974.
- H2O + 1-octadecanoyl-2-tetradecanoyl-sn-glycerol-3-phosphate => Phosphate + 1,2-Diacyl-sn-glycerol(18:0/14:0) in the cytosol. Phosphatidate phosphatase (18:0/14:0), encoded by PHATRDRAFT_43773 or PHATRDRAFT_39949 or PHATRDRAFT_40261.
- CDPcholine + 1,2-Diacyl-sn-glycerol(18:0/14:0) => H+ + CMP + Phosphatidylcholine(18:0/14:0) in the cytosol. CDP-choline: diacylglycerol choline phosphotransferase (18:0/14:0), encoded by PHATRDRAFT_37086 or PHATRDRAFT_33864.
- ATP + 1,2-Diacyl-sn-glycerol(18:0/14:0) => H+ + ADP + 1-octadecanoyl-2-tetradecanoyl-sn-glycerol-3-phosphate in the cytosol. Diacylglycerol kinase(18:0/14:0), encoded by PHATRDRAFT_14202.
- CDPethanolamine + 1,2-Diacyl-sn-glycerol(18:0/14:0) => H+ + CMP + Phosphatidylethanolamine(18:0/14:0) in the cytosol. CDP-ethanolamine: diacylglycerol ethanolamine phosphotransferase (18:0/14:0), encoded by PHATRDRAFT_37086 or PHATRDRAFT_33864.
- Palmitoyl-CoA (n-C16:0CoA) + 1-octadecanoyl-sn-glycerol 3-phosphate => CoA + 1-octadecanoyl-2-hexadecanoyl-sn-glycerol-3-phosphate in the cytosol. 1-Octadecanoyl-sn-glycerol-3-phosphate O-acyltransferase (C16:0) (CoA Substrate), encoded by PHATRDRAFT_42446 or PHATRDRAFT_54974.